KBase model GCF_000018605.1: Butanoate metabolism
Organism: Petrotoga mobilis SJ95
3 reactions and 5 genes.
The model file names no subsystems; reactions are grouped by the subsystem or pathway that their identifiers have in BiGG, VMH, KEGG or MetaCyc, so a group may be only a fragment of its pathway.

reaction | equation | compartment | EC | gene rule | PMID
rxn00875_c0: Butanoyl-CoA:acetate CoA-transferase | Acetate + Butyryl-CoA <=> Acetyl-CoA + Butyrate | cytosol | 2.8.3.8 | PMOB_RS05545 and PMOB_RS05540 | -
rxn01236_c0: ATP:butanoate 1-phosphotransferase | ATP + Butyrate <=> ADP + Butanoylphosphate | cytosol | 2.7.2.7 | PMOB_RS07560 and PMOB_RS07550 | -
rxn02527_c0: rxn02527 | NADH + H+ + Butanal <=> NAD + n-Butanol | cytosol | 1.1.1.- | PMOB_RS05295 | -